Tyrosine metabolism in Subdoligranulum variabile
Subsystem of 214851.71 (emmamglass/ProbioticsAndWomensHealth), a genome-scale metabolic model of Subdoligranulum variabile. It holds 6 reactions and 4 genes.
The model file names no subsystems; reactions are grouped by the subsystem or pathway that their identifiers have in BiGG, VMH, KEGG or MetaCyc, so a group may be only a fragment of its pathway.
The model names genes by KEGG entries, such as efl:EF62_0496. These are probably homologs, not this organism's own genes.

reaction | equation | compartment | EC | gene rule | PMID
rxn38318_c: 3,4-Dihydroxyphenylglycolaldehyde Reductase | 3,4-Dihydroxymandelaldehyde + NADH + H+ <=> 3,4-Dihydroxyphenylethyleneglycol + NAD | cytosol | 1.1.1.1 | efl:EF62_0496 or gao:A2G06_10135 or absi:A9CBEGH2_11230 | -
rxn02366_c: 3,4-Dihydroxyphenylacetate:oxygen 2,3-oxidoreductase (decyclizing) | Homoprotocatechuate + O2 => 5-Carboxymethyl-2-hydroxymuconic semialdehyde + H+ | cytosol | 1.13.11.15 | salq:SYNTR_2221 | -
rxn01825_c: Homogentisate:oxygen 1,2-oxidoreductase (decyclizing) | O2 + Homogentisate => 4-Maleylacetoacetate + H+ | cytosol | 1.13.11.5 | - | -
rxn02276_c: 4-Maleylacetoacetate cis-trans-isomerase | 4-Maleylacetoacetate <=> Fumarylacetoacetate | cytosol | 5.2.1.2 | - | -
rxn00993_c: 4-Fumarylacetoacetate Fumarylhydrolase | Fumarylacetoacetate + H2O => H+ + Fumarate + Acetoacetate | cytosol | 3.7.1.2 | - | -
rxn00033_c: 4-Hydroxyphenylpyruvate:oxygen oxidoreductase (decarboxylating) | 2 p-hydroxyphenylpyruvate + O2 => 2 4-Hydroxyphenylacetate + 2 CO2 | cytosol | 1.2.3.13 | - | -